A KEGG organism pathway
Organism: Burkholderia pseudomallei MSHR146 (Prokaryotes > Bacteria > Betaproteobacteria > Burkholderia)
Genes are placed on KEGG's reference pathway by orthology. The organism may not use every step.

Genes:
* BBN_873: exonuclease, DNA polymerase III, epsilon subunit family domain protein [K02342; EC 2.7.7.7]
* dnaQ (BBN_2227): DNA polymerase III, epsilon subunit [K02342; EC 2.7.7.7]
* dnaE (BBN_2451): DNA polymerase III, alpha subunit [K02337; EC 2.7.7.7]
* dnaX (BBN_1492): DNA polymerase III, subunit gamma and tau [K02343; EC 2.7.7.7]
* holB (BBN_1430): DNA polymerase III, delta' subunit [K02341; EC 2.7.7.7]
* holA (BBN_497): DNA polymerase III, delta subunit [K02340; EC 2.7.7.7]
* BBN_2604: DNA polymerase III chi subunit, HolC family protein [K02339; EC 2.7.7.7]
* dnaN (BBN_3439): DNA polymerase III, beta subunit [K02338; EC 2.7.7.7]
* dnaB (BBN_1457): replicative DNA helicase [K02314; EC 5.6.2.3]
* dnaG (BBN_5215): DNA primase [K02316; EC 2.7.7.101]
* ssb (BBN_2980): single-stranded DNA-binding family protein [K03111]
* BBN_2226: RNase H family protein [K03469; EC 3.1.26.4]
* BBN_1317: ribonuclease HII family protein [K03470; EC 3.1.26.4]
* polA (BBN_5230): DNA polymerase I family protein [K02335; EC 2.7.7.7]
* ligA (BBN_1298): DNA ligase, NAD-dependent [K01972; EC 6.5.1.2]

The pathway described above: DNA replication - Burkholderia pseudomallei MSHR146
KEGG pathway bpsu03030
Class: Genetic Information Processing > Replication and repair

A complex network of interacting proteins and enzymes is required for DNA replication. Generally, DNA replication follows a multistep enzymatic pathway. At the DNA replication fork, a DNA helicase (DnaB or MCM complex) precedes the DNA synthetic machinery and unwinds the duplex parental DNA in cooperation with the SSB or RPA. On the leading strand, replication occurs continuously in a 5 to 3 direction, whereas on the lagging strand, DNA replication occurs discontinuously by synthesis and joining of short Okazaki fragments. In prokaryotes, the leading strand replication apparatus consists of a DNA polymerase (pol III core), a sliding clamp (beta), and a clamp loader (gamma delta complex). The DNA primase (DnaG) is needed to form RNA primers. Normally, during replication of the lagging-strand DNA template, an RNA primer is removed either by an RNase H or by the 5 to 3 exonuclease activity of DNA pol I, and the DNA ligase joins the Okazaki fragments. In eukaryotes, three DNA polymerases (alpha, delta, and epsilon) have been identified. DNA primase forms a permanent complex with DNA polymerase alpha. PCNA and RFC function as a clamp and a clamp loader. FEN 1 and RNase H1 remove the RNA from the Okazaki fragments and DNA ligase I joins the DNA.
